One subsystem of AGORA2 Streptococcus agalactiae 2603V R, a genome-scale metabolic model of Streptococcus agalactiae 2603V R, version 2.01: 7 reactions and 13 genes.

- Farnesyl diphosphate <=> alpha-Farnesene + Diphosphate in the cytosol. (2E,6E)-farnesyl-diphosphate diphosphate-lyase(alpha-farnesene-forming), encoded by SAG1377 or NP_688375.1.
- 2 H+ + Hydroxymethylglutaryl-CoA + 2 NADH => CoA + (R)-mevalonate + 2 NAD+ in the cytosol. Hydroxymethylglutaryl CoA reductase (ir) (EC 1.1.1.88), encoded by SAG1317.
- ATP + (R)-mevalonate => (R)-5-phosphonatomevalonate(3-) + ADP + H+ in the cytosol. Mevalonate Kinase (ATP) Cytosol, encoded by (NP_688324.1 or SAG1326) or (SAG1689 or NP_688680.1).
- (R)-5-phosphonatomevalonate(3-) + ATP => (R)-5-Diphosphomevalonate + ADP in the cytosol. Phosphomevalonate Kinase, Cytosol, encoded by SAG1324 or NP_688322.1.
- (R)-5-Diphosphomevalonate + ATP => ADP + CO2 + Isopentenyl diphosphate + phosphate in the cytosol. Diphosphomevalonate Decarboxylase, Cytosol, encoded by SAG1325 or NP_688323.1.
- Isopentenyl diphosphate <=> Dimethylallyl diphosphate in the cytosol. Isopentenyl-Diphosphate D-Isomerase (EC 5.3.3.2), encoded by SAG1323.
- CoA + H+ + Hydroxymethylglutaryl-CoA <=> Acetoacetyl-CoA + Acetyl-CoA + H2O in the cytosol. Hydroxymethylglutaryl CoA synthase (EC 2.3.3.10), encoded by SAG1316.

Genes: SAG1325, NP_688323.1, SAG1377, NP_688375.1, SAG1317, SAG1316, SAG1323, NP_688324.1, SAG1326, SAG1689, NP_688680.1, SAG1324, NP_688322.1

Subsystem: Squalene and cholesterol synthesis